Pathway: Integrated stress response (ISR) signaling pathway - Neisseria meningitidis H44/76 (serogroup B)
KEGG pathway nmh04156
Organism: Neisseria meningitidis H44/76 (serogroup B) (Prokaryotes > Bacteria > Betaproteobacteria > Neisseria)
Genes are placed on KEGG's reference pathway by orthology. The organism may not use every step.
Class: Cellular Processes > Cell growth and death

Genes:
  NMBH4476_0402: tRNA-Met [K14230]
  NMBH4476_0517: tRNA-Met [K14230]
  NMBH4476_1984: tRNA-Met [K14230]
  dnaK (NMBH4476_1636): chaperone protein DnaK [K04043]
  groL (NMBH4476_1910): chaperonin GroL [K04077; EC 5.6.1.7]
